One subsystem of EMBL GEMs Streptococcus gallolyticus subsp gallolyticus DSM 16831, a genome-scale metabolic model of Streptococcus gallolyticus subsp gallolyticus DSM 16831: 18 reactions and 27 genes.
The model file names no subsystems; reactions are grouped by the subsystem or pathway that their identifiers have in BiGG, VMH, KEGG or MetaCyc, so a group may be only a fragment of its pathway.

reaction | equation | compartment | EC | gene rule | PMID
Alcohol dehydrogenase (ethanol, NADP) | Ethanol + NADP+ <-> Acetaldehyde + H+ + NADPH | cytosol | 1.1.1.1, 1.1.1.184, 1.1.1.2 | FOC63_RS08830 or WP_012962472.1 | -
Enolase | D-Glycerate 2-phosphate <-> H2O + Phosphoenolpyruvate | cytosol | 4.2.1.11 | eno | -
Pyruvate kinase | ADP + H+ + Phosphoenolpyruvate -> ATP + Pyruvate | cytosol | 2.7.1.40 | pyk | -
L-lactate dehydrogenase | L-Lactate + NAD+ <-> H+ + NADH + Pyruvate | cytosol | 1.1.1.27 | FOC63_RS09955 or WP_077497012.1 | -
Phosphoglycerate mutase | D-Glycerate 2-phosphate <-> 3-Phospho-D-glycerate | cytosol | 5.4.2.12 | FOC63_RS07370 or FOC63_RS00615 or WP_039694351.1 or WP_077497763.1 | -
Phosphoglycerate kinase | 3-Phospho-D-glycerate + ATP <-> 3-Phospho-D-glyceroyl phosphate + ADP | cytosol | 2.7.2.3 | FOC63_RS02635 | -
Glyceraldehyde-3-phosphate dehydrogenase | Glyceraldehyde 3-phosphate + NAD+ + Phosphate <-> 3-Phospho-D-glyceroyl phosphate + H+ + NADH | cytosol | 1.2.1.59 | gap | -
Fructose-bisphosphate aldolase | D-Fructose 1,6-bisphosphate <-> Dihydroxyacetone phosphate + Glyceraldehyde 3-phosphate | cytosol | 4.1.2.13 | FOC63_RS05465 | -
Triose-phosphate isomerase | Dihydroxyacetone phosphate <-> Glyceraldehyde 3-phosphate | cytosol | 5.3.1.1 | tpiA | -
Glucose-6-phosphate phosphatase | D-Glucose 6-phosphate + H2O -> D-Glucose + Phosphate | cytosol | 3.1.3.9 | WP_077496966.1 | -
Hexokinase (D-glucose:ATP) | ATP + D-Glucose -> ADP + D-Glucose 6-phosphate + H+ | cytosol | 2.7.1.2 | FOC63_RS07100 or FOC63_RS05005 | -
Glucose-6-phosphate isomerase | D-Glucose 6-phosphate <-> D-Fructose 6-phosphate | cytosol | 5.3.1.9 | FOC63_RS03175 | -
Phosphofructokinase | ATP + D-Fructose 6-phosphate -> ADP + D-Fructose 1,6-bisphosphate + H+ | cytosol | 2.7.1.11 | pfkA | -
1,4-alpha-glucan branching enzyme (glycogen -> bglycogen) | Glycogen -> Branching glycogen | cytosol | 2.4.1.18 | glgB or WP_077496810.1 | -
Glycogen phosphorylase | Branching glycogen + Phosphate -> D-Glucose 1-phosphate | cytosol | 2.4.1.1 | FOC63_RS08220 or WP_077497141.1 | -
Glucose-1-phosphate adenylyltransferase | ATP + D-Glucose 1-phosphate + H+ -> ADPglucose + Diphosphate | cytosol | 2.7.7.27 | FOC63_RS08205 or glgD or galU | -
Glycogen synthase (ADPGlc) | ADPglucose -> ADP + Glycogen + H+ | cytosol | 2.4.1.21 | WP_077496599.1 | -
Glycogen phosphorylase | Glycogen + Phosphate -> D-Glucose 1-phosphate | cytosol | - | FOC63_RS08220 or glgB or WP_077497141.1 | -

Genes: FOC63_RS08830, WP_012962472.1, eno, FOC63_RS05465, WP_077496966.1, gap, glgB, WP_077496810.1, FOC63_RS08220, WP_077497141.1, WP_077496599.1, FOC63_RS08205, glgD, galU, FOC63_RS07100, FOC63_RS05005, FOC63_RS09955, WP_077497012.1, pfkA, FOC63_RS03175, FOC63_RS02635, FOC63_RS07370, FOC63_RS00615, WP_039694351.1, WP_077497763.1, pyk, tpiA

Subsystem: Glycolysis / Gluconeogenesis